Terpenoid backbone biosynthesis in an organism or community that the file does not name
Subsystem of Ochrobactrum_SEED_model (davidarturolr/BCOM4102), a genome-scale metabolic model of an organism or community that the file does not name. It holds 13 reactions and 7 genes.
The model file names no subsystems; reactions are grouped by the subsystem or pathway that their identifiers have in BiGG, VMH, KEGG or MetaCyc, so a group may be only a fragment of its pathway.

reaction | equation | compartment | EC | gene rule | PMID
rxn04996_c0: dimethyallyl diphosphate:NADP+ oxidoreductase | NADPH + H+ + 1-Hydroxy-2-methyl-2-butenyl 4-diphosphate -> H2O + NADP + DMAPP | cytosol_0 | 1.17.1.2 | fig|6666666.757262.peg.830 | -
rxn01213_c0: Dimethylallyl-diphosphate:isopentenyl-diphosphate | Isopentenyldiphosphate + DMAPP <-> PPi + H+ + Geranyldiphosphate | cytosol_0 | 2.5.1.1 | fig|6666666.757262.peg.2367 and unknown genes | -
rxn01466_c0: Geranyl-diphosphate:isopentenyl-diphosphate geranyltrans-transferase | Isopentenyldiphosphate + Geranyldiphosphate <-> PPi + H+ + Farnesyldiphosphate | cytosol_0 | 2.5.1.10 | unknown genes and fig|6666666.757262.peg.2367) or fig|6666666.757262.peg.2367 | -
rxn01486_c0: trans trans Farnesyl diphosphate isopentenyl diphosphate farnesyltranstransferase | Isopentenyldiphosphate + Farnesyldiphosphate -> PPi + H+ + Geranylgeranyl diphosphate | cytosol_0 | 2.5.1.29 | fig|6666666.757262.peg.1564 | -
rxn09345_c0: Undecaprenyl diphosphate synthase | 8 Isopentenyldiphosphate + Farnesyldiphosphate <-> 8 PPi + 8 H+ + Bactoprenyl diphosphate | cytosol_0 | 2.5.1.31 | fig|6666666.757262.peg.1300 | -
rxn00830_c0: Isopentenyl-diphosphate delta3-delta2-isomerase | DMAPP -> Isopentenyldiphosphate | cytosol_0 | 5.3.3.2 | unknown gene | -
rxn08352_c0: 1-hydroxy-2-methyl-2-(E)-butenyl 4-diphosphate reductase (dmpp) | NADH + H+ + 1-Hydroxy-2-methyl-2-butenyl 4-diphosphate -> H2O + NAD + DMAPP | cytosol_0 | 1.17.1.2 | fig|6666666.757262.peg.830 | -
rxn01607_c0: ATP:(R)-mevalonate 5-phosphotransferase | ATP + Mevalonic acid <-> ADP + H+ + 5-phosphomevalonate | cytosol_0 | 2.7.1.36 | fig|6666666.757262.peg.445 | -
rxn08756_c0: isopentenyl diphosphate NAD plus oxidoreductase | NADH + H+ + 1-Hydroxy-2-methyl-2-butenyl 4-diphosphate -> H2O + NAD + Isopentenyldiphosphate | cytosol_0 | 1.17.1.2 | fig|6666666.757262.peg.830 | -
rxn03907_c0: CTP: 2-C-Methyl-D-erythritol 4-phosphate cytidylyltransferase | CTP + 2-C-methyl-D-erythritol4-phosphate <-> PPi + 4--cytidine5-diphospho-2-C-methyl-D-erythritol | cytosol_0 | 2.7.7.60 | fig|6666666.757262.peg.1336 | -
rxn03908_c0: ATP 4 Cytidine 5 diphospho 2 C methyl D erythritol 2 phosphotransferase | ATP + 4--cytidine5-diphospho-2-C-methyl-D-erythritol <-> ADP + H+ + 2-phospho-4--cytidine5-diphospho-2-C-methyl-D-erythritol | cytosol_0 | 2.7.1.148 | fig|6666666.757262.peg.743 | -
rxn03910_c0: 2 Phospho 4 cytidine 5 diphospho 2 C methyl D erythritol CMP lyase cyclizing | 2-phospho-4--cytidine5-diphospho-2-C-methyl-D-erythritol <-> CMP + 2-C-methyl-D-erythritol2-4-cyclodiphosphate | cytosol_0 | 4.6.1.12 | fig|6666666.757262.peg.1336 | -
rxn04113_c0: isopentenyl-diphosphate:NAD(P)+ oxidoreductase | NADPH + H+ + 1-Hydroxy-2-methyl-2-butenyl 4-diphosphate -> H2O + NADP + Isopentenyldiphosphate | cytosol_0 | 1.17.1.2 | fig|6666666.757262.peg.830 | -

Genes: fig|6666666.757262.peg.830, fig|6666666.757262.peg.1564, fig|6666666.757262.peg.1336, fig|6666666.757262.peg.743, fig|6666666.757262.peg.445, fig|6666666.757262.peg.2367, fig|6666666.757262.peg.1300